One subsystem of ptrich_4.1 (samseaver/Biochem_Informed_Mechanistic_Gradient_Opt), a genome-scale metabolic model of an organism or community that the file does not name: 4 reactions and 3 genes.
The model file names no subsystems; reactions are grouped by the subsystem or pathway that their identifiers have in BiGG, VMH, KEGG or MetaCyc, so a group may be only a fragment of its pathway.

reaction | equation | compartment | EC | gene rule | PMID
RXN-7663 | H+ + Geranylgeranyl diphosphate + Chlorophyllide ⇌ PPi + GG-chl a | stroma | 2.5.1.- | Potri.006G102100 or Potri.016G119400 | -
RXN-7664 | NADPH + H+ + GG-chl a → NADP + dihydroGG-chl a | stroma | 1.3.1.- | Potri.012G068801 | -
RXN-7665 | NADPH + H+ + dihydroGG-chl a → NADP + tetrahydroGG-chl a | stroma | 1.3.1.- | Potri.012G068801 | -
RXN-7666 | NADPH + H+ + tetrahydroGG-chl a ⇌ NADP + Chlorophyll a | stroma | 1.3.1.- | Potri.012G068801 | -

Genes: Potri.006G102100, Potri.016G119400, Potri.012G068801

Subsystem: chlorophyll a biosynthesis II